AGORA2 Streptococcus australis ERR2221360: Nucleotide salvage pathway
Organism: Streptococcus australis ERR2221360
4 reactions and 4 genes.

- Adenine + 5-Phospho-alpha-D-ribose 1-diphosphate → AMP + Diphosphate in the cytosol. Adenine Phosphoribosyltransferase (EC 2.4.2.7, 2.4.2.8), encoded by ERR2221360.contigs.RAST.CDS.1639.
- Guanine + 5-Phospho-alpha-D-ribose 1-diphosphate → GMP + Diphosphate in the cytosol. Guanine Phosphoribosyltransferase (EC 2.4.2.22, 2.4.2.7, 2.4.2.8), encoded by ERR2221360.contigs.RAST.CDS.850.
- Hypoxanthine + 5-Phospho-alpha-D-ribose 1-diphosphate → IMP + Diphosphate in the cytosol. Hypoxanthine Phosphoribosyltransferase (Hypoxanthine) (EC 2.4.2.8), encoded by ERR2221360.contigs.RAST.CDS.850.
- 5-Phospho-alpha-D-ribose 1-diphosphate + uracil → Diphosphate + UMP in the cytosol. uracil phosphoribosyltransferase (EC 2.4.2.9), encoded by (ERR2221360.contigs.RAST.CDS.1295 or ERR2221360.contigs.RAST.CDS.1896) and ERR2221360.contigs.RAST.CDS.1896.

Genes: ERR2221360.contigs.RAST.CDS.1639, ERR2221360.contigs.RAST.CDS.850, ERR2221360.contigs.RAST.CDS.1295, ERR2221360.contigs.RAST.CDS.1896